Lysine degradation - Methanobacterium formicicum DSM1535
KEGG pathway mfi00310
Organism: Methanobacterium formicicum DSM1535 (Prokaryotes > Archaea > Methanobacteriota > Methanobacterium)
Genes are placed on KEGG's reference pathway by orthology. The organism may not use every step.
Only part of this genome's gene assignments is listed here.
Class: Metabolism > Amino acid metabolism

Reactions
- Acetoacetyl-CoA => Acetyl-CoA. 2 Acetyl-CoA <=> CoA + Acetoacetyl-CoA (R00238, EC 2.3.1.9). Catalysed by acetyl-CoA C-acetyltransferase: DSM1535_2143.
- Enzyme N6-(dihydrolipoyl)lysine => Enzyme N6-(lipoyl)lysine. Enzyme N6-(dihydrolipoyl)lysine + NAD+ <=> Enzyme N6-(lipoyl)lysine + NADH + H+ (R07618, EC 1.8.1.4). Catalysed by dihydrolipoyl dehydrogenase: DSM1535_0195.
